# Arginine and proline metabolism - Curtobacterium sp. TXMA1
KEGG pathway curt00330
Organism: Curtobacterium sp. TXMA1 (Prokaryotes > Bacteria > Actinomycetota > Curtobacterium)
Projected from a reference pathway through KEGG orthologs, so not all of it need apply to this organism.
Only part of this genome's gene assignments is listed here.
Class: Metabolism > Amino acid metabolism

[Proline biosynthesis, glutamate => proline (module M00015, complete in this genome)]
1. L-Glutamate => L-Glutamyl 5-phosphate. ATP + L-Glutamate <=> ADP + L-Glutamyl 5-phosphate (R00239, EC 2.7.2.11). Catalysed by glutamate 5-kinase: proB (LCG91_05105).
2. L-Glutamyl 5-phosphate => L-Glutamate 5-semialdehyde. Reaction R03313.
3. L-Glutamate 5-semialdehyde <=> (S)-1-Pyrroline-5-carboxylate. L-Glutamate 5-semialdehyde <=> (S)-1-Pyrroline-5-carboxylate + H2O (R03314). Non-enzymatic.
4. (S)-1-Pyrroline-5-carboxylate <=> L-Proline. L-Proline + NADP+ <=> (S)-1-Pyrroline-5-carboxylate + NADPH + H+ (R01251, EC 1.5.1.2). Catalysed by pyrroline-5-carboxylate reductase: proC (LCG91_11195).

[Proline metabolism (module M00972, partly present)]
1. L-Ornithine <=> L-Glutamate 5-semialdehyde. L-Ornithine + 2-Oxoglutarate <=> L-Glutamate 5-semialdehyde + L-Glutamate (R00667, EC 2.6.1.13). Catalysed by ornithine--oxo-acid transaminase: rocD (LCG91_00620).
2. L-Glutamate 5-semialdehyde <=> (S)-1-Pyrroline-5-carboxylate. L-Glutamate 5-semialdehyde <=> (S)-1-Pyrroline-5-carboxylate + H2O (R03314). Non-enzymatic.
3. (S)-1-Pyrroline-5-carboxylate <=> L-Proline. L-Proline + NAD+ <=> (S)-1-Pyrroline-5-carboxylate + NADH + H+ (R01248, EC 1.5.1.2). Catalysed by pyrroline-5-carboxylate reductase: proC. Alternatively: Reaction R01251 (proC), as in step 4 of module M00015.
4. L-Proline => (S)-1-Pyrroline-5-carboxylate. Reaction R01253.

[Further reactions]
L-Arginine => L-Ornithine. L-Arginine + 2 H2O <=> L-Ornithine + CO2 + 2 Ammonia (R13308, EC 3.5.3.27). Catalysed by arginine dihydrolase: LCG91_00615.
L-1-Pyrroline-3-hydroxy-5-carboxylate => Hydroxyproline. Hydroxyproline + NAD+ <=> L-1-Pyrroline-3-hydroxy-5-carboxylate + NADH + H+ (R03291, EC 1.5.1.2). Catalysed by pyrroline-5-carboxylate reductase: proC.
L-1-Pyrroline-3-hydroxy-5-carboxylate => Hydroxyproline. Hydroxyproline + NADP+ <=> L-1-Pyrroline-3-hydroxy-5-carboxylate + NADPH + H+ (R03293, EC 1.5.1.2). Catalysed by pyrroline-5-carboxylate reductase: proC.

[Modules complete in this genome]
Proline biosynthesis, glutamate => proline (M00015)
